Path2Models BMID000000142601: Sphingolipid metabolism
Organism: Burkholderia pseudomallei BPC006
3 reactions and 3 genes.
The model assigns no subsystems; reactions are grouped by the KEGG pathway of their KEGG reaction, so a group may be only a fragment of its pathway. Arrows are two-way because the pipeline did not curate directions.

1. Digalactosylceramide galactohydrolase (MNXR54757_i), EC 3.2.1.22
   H2O + lactosyl-N-acylsphingosine <-> D-galactosyl-N-acylsphingosine + D-galactopyranose  (intracellular)
   Genes: BPC006_II2780
   KEGG R04019, R06094

2. UDP-glucose:N-acylsphingosine D-glucosyltransferase (MNXR56950_i), EC 2.4.1.80
   H(+) + UDP + beta-D-glucosyl-(1<->1)-ceramide <-> N-acylsphingosine + UDP-D-glucose(2-)  (intracellular)
   Genes: BPC006_I0290 or BPC006_I2836
   KEGG R01497, R06275

3. D-Glucosyl-N-acylsphingosine glucohydrolase (MNXR14480_i), EC 3.2.1.45, 3.2.1.62
   H2O + beta-D-glucosyl-(1<->1)-ceramide <-> N-acylsphingosine + D-glucopyranose  (intracellular)
   Genes: BPC006_I0290 or BPC006_I2836
   KEGG R01498